One subsystem of Results_151006_Aerobic_0.25_iMM904_NADcorrected_1127_FTHFLm_Rintala_Aerobic_g_m_n_c (tlawrence3/Tasmanian-Devil), a genome-scale metabolic model of Saccharomyces cerevisiae S288C: 6 reactions and 5 genes.
The model file names no subsystems; reactions are grouped by the subsystem or pathway that their identifiers have in BiGG, VMH, KEGG or MetaCyc, so a group may be only a fragment of its pathway.

1. Acyl carrier protein synthase  mitochondrial, EC 3, 3.6.1.-
   Coenzyme_A -> Pantetheine 4 phosphate + Adenosine 3 5 bisphosphate  (mitochondrion)
   Genes: PPT2 [YPL148C]

2. 2 dehydropantoate 2 reductase  mitochondrial, EC 1.1.1.169
   2_Dehydropantoate -> R Pantoate  (mitochondrion)
   Genes: ILV5 [YLR355C]

3. Poylamine oxidase, EC 1.5.3.16
   N1_Acetylspermine -> N1_Acetylspermidine + 3_Aminopropanal  (cytosol)
   Genes: FMS1 [YMR020W]

4. Polyamine oxidase
   N1_Acetylspermidine -> 3_Aminopropanal + N_Acetylputrescine  (cytosol)
   Genes: FMS1 [YMR020W]

5. Aldehyde dehydrogenase  3 aminopropanal  NAD, EC 1.2.1, 1.2.1.19, 1.2.1.3
   3_Aminopropanal -> beta_Alanine  (cytosol)
   Genes: ALD2 [YMR170C] or ALD3 [YMR169C]

6. Poylamine oxidase, EC 1.5.3.16, 1.5.3.17
   Spermine -> 3_Aminopropanal + Spermidine  (cytosol)
   Genes: FMS1 [YMR020W]

Genes: PPT2, ALD2, ALD3, ILV5, FMS1

Subsystem: Pantothenate and CoA biosynthesis